Glyoxylate and dicarboxylate metabolism in Lacticaseibacillus paracasei subsp. paracasei Lpp221
Subsystem of Lactobacillus paracasei subsp. paracasei Lpp221 (Tjmoutinho/Lactobacillus), a genome-scale metabolic model of Lacticaseibacillus paracasei subsp. paracasei Lpp221. It holds 7 reactions and 12 genes.
The model file names no subsystems; reactions are grouped by the subsystem or pathway that their identifiers have in BiGG, VMH, KEGG or MetaCyc, so a group may be only a fragment of its pathway.

- NAD + Glycine + Tetrahydrofolate <=> NADH + CO2 + NH3 + 5-10-Methylenetetrahydrofolate in the cytosol. glycine synthase (EC 1.4.4.2, 1.8.1.4, 2.1.2.10), encoded by 1256209_._3_._peg_._2597.
- 4-Hydroxy-2-oxoglutarate <=> Pyruvate + Glyoxalate in the cytosol. 4-hydroxy-2-oxoglutarate glyoxylate-lyase (pyruvate-forming) (EC 4.1.3.16, 4.1.3.42), encoded by ((1256209_._3_._peg_._2074 or 1256209_._3_._peg_._2297 or 1256209_._3_._peg_._2298 or 1256209_._3_._peg_._565 or 1256209_._3_._peg_._776 or 1256209_._3_._peg_._777) and (1256209_._3_._peg_._2074 or 1256209_._3_._peg_._565)) or (1256209_._3_._peg_._2074 or 1256209_._3_._peg_._565).
- NADP + Glycolate <=> NADPH + Glyoxalate + H+ in the cytosol. Glycolate:NADP+ oxidoreductase (EC 1.1.1.26, 1.1.1.79), encoded by 1256209_._3_._peg_._2266 and 1256209_._3_._peg_._2266.
- NAD + Glycolate <=> NADH + Glyoxalate + H+ in the cytosol. Glycolate:NAD+ oxidoreductase (EC 1.1.1.26, 1.1.1.29, 1.1.99.14), encoded by (1256209_._3_._peg_._2266 and 1256209_._3_._peg_._2266) or 1256209_._3_._peg_._2266.
- H2O + 2-Phosphoglycolate => Phosphate + Glycolate in the cytosol. 2-Phosphoglycolate phosphohydrolase (EC 3.1.3.18), encoded by 1256209_._3_._peg_._164.
- H+ + Hydroxypyruvate <=> CO2 + Glycolaldehyde in the cytosol. hydroxypyruvate carboxy-lyase (glycolaldehyde-forming) (EC 4.1.1.40), encoded by 1256209_._3_._peg_._1823 or 1256209_._3_._peg_._1824.
- H2O + NAD + Glycolaldehyde => NADH + 2 H+ + Glycolate in the cytosol. glycolaldehyde:NAD+ oxidoreductase (EC 1.2.1.21), encoded by 1256209_._3_._peg_._1325.